Biosynthesis of nucleotide sugars - Citricoccus sp. SGAir0253
KEGG pathway cig01250
Organism: Citricoccus sp. SGAir0253 (Prokaryotes > Bacteria > Actinomycetota > Citricoccus)
Projected from a reference pathway through KEGG orthologs, so not all of it need apply to this organism.
Class: Pathway map

UDP-GlcNAc biosynthesis, prokaryotes, Fru-6P => UDP-GlcNAc (module M00909, complete in this genome)
(1) D-Fructose 6-phosphate => D-Glucosamine 6-phosphate. L-Glutamine + D-Fructose 6-phosphate <=> L-Glutamate + D-Glucosamine 6-phosphate (R00768, EC 2.6.1.16). Catalysed by glutamine---fructose-6-phosphate transaminase (isomerizing): glmS (E7744_04380).
(2) D-Glucosamine 6-phosphate => alpha-D-Glucosamine 1-phosphate. alpha-D-Glucosamine 1-phosphate <=> D-Glucosamine 6-phosphate (R02060, EC 5.4.2.10). Catalysed by phosphoglucosamine mutase: E7744_04305.
(3) alpha-D-Glucosamine 1-phosphate => N-Acetyl-alpha-D-glucosamine 1-phosphate. Acetyl-CoA + alpha-D-Glucosamine 1-phosphate <=> CoA + N-Acetyl-alpha-D-glucosamine 1-phosphate (R05332, EC 2.3.1.157). Catalysed by bifunctional UDP-N-acetylglucosamine pyrophosphorylase / glucosamine-1-phosphate N-acetyltransferase: glmU (E7744_10985).
(4) N-Acetyl-alpha-D-glucosamine 1-phosphate => UDP-N-acetyl-alpha-D-glucosamine. UTP + N-Acetyl-alpha-D-glucosamine 1-phosphate <=> Diphosphate + UDP-N-acetyl-alpha-D-glucosamine (R00416, EC 2.7.7.23). Catalysed by bifunctional UDP-N-acetylglucosamine pyrophosphorylase / glucosamine-1-phosphate N-acetyltransferase: glmU.

UDP-ManNAcA biosynthesis, UDP-GlcNAc => UDP-ManNAcA (module M01014, complete in this genome)
(1) UDP-N-acetyl-alpha-D-glucosamine <=> UDP-N-acetyl-D-mannosamine (R00420, EC 5.1.3.14). Catalysed by UDP-N-acetylglucosamine 2-epimerase (non-hydrolysing): E7744_09355.
(2) UDP-N-acetyl-D-mannosamine => UDP-N-acetyl-D-mannosaminouronate. UDP-N-acetyl-D-mannosamine + 2 NAD+ + H2O <=> UDP-N-acetyl-D-mannosaminouronate + 2 NADH + 2 H+ (R03317, EC 1.1.1.336). Catalysed by UDP-N-acetyl-D-mannosaminuronic acid dehydrogenase: wecC (E7744_09405).

GDP-Man biosynthesis, Man => GDP-Man (module M01015, partly present)
(1) D-Mannose => D-Mannose 6-phosphate. Reaction R01326. No gene is listed for this step.
(2) D-Mannose 6-phosphate <=> D-Mannose 1-phosphate (R01818, EC 5.4.2.8). Catalysed by phosphomannomutase: E7744_12335.
(3) D-Mannose 1-phosphate => GDP-mannose. GTP + D-Mannose 1-phosphate <=> Diphosphate + GDP-mannose (R00885, EC 2.7.7.13). Catalysed by mannose-1-phosphate guanylyltransferase: E7744_11460.

Further reactions
  UDP-N-acetyl-alpha-D-glucosamine => UDP-N-acetyl-3-(1-carboxyvinyl)-D-glucosamine. Phosphoenolpyruvate + UDP-N-acetyl-alpha-D-glucosamine <=> UDP-N-acetyl-3-(1-carboxyvinyl)-D-glucosamine + Orthophosphate (R00660, EC 2.5.1.7). Catalysed by UDP-N-acetylglucosamine 1-carboxyvinyltransferase: murA (E7744_09500).
  dTDP-glucose => dTDP-4-oxo-6-deoxy-D-glucose. dTDP-glucose <=> dTDP-4-oxo-6-deoxy-D-glucose + H2O (R06513, EC 4.2.1.46). Catalysed by dTDP-glucose 4,6-dehydratase: E7744_07690.
  D-Glucose 1-phosphate => UDP-glucose. UTP + D-Glucose 1-phosphate <=> Diphosphate + UDP-glucose (R00289, EC 2.7.7.9). Catalysed by UTP--glucose-1-phosphate uridylyltransferase: galU (E7744_09440).
  UDP-glucose <=> UDP-alpha-D-galactose (R00291, EC 5.1.3.2). Catalysed by UDP-glucose 4-epimerase: galE (E7744_04580).
  D-Glucose 1-phosphate => ADP-glucose. ATP + D-Glucose 1-phosphate <=> Diphosphate + ADP-glucose (R00948, EC 2.7.7.27). Catalysed by glucose-1-phosphate adenylyltransferase: glgC (E7744_07735).
  alpha-D-Glucose 6-phosphate <=> D-Fructose 6-phosphate (R13199, EC 5.3.1.9). Catalysed by glucose-6-phosphate isomerase: E7744_07925.
  UDP-glucose => UDP-6-sulfoquinovose. UDP-glucose + Sulfite <=> UDP-6-sulfoquinovose + H2O (R05775, EC 3.13.1.1). Catalysed by UDP-sulfoquinovose synthase: E7744_00135.

Modules complete in this genome
  UDP-GlcNAc biosynthesis, prokaryotes, Fru-6P => UDP-GlcNAc (M00909)
  UDP-ManNAcA biosynthesis, UDP-GlcNAc => UDP-ManNAcA (M01014)
